Aminobenzoate degradation in Bacillus cereus AH676
Subsystem of AGORA2 Bacillus cereus AH676, a genome-scale metabolic model of Bacillus cereus AH676, version 2.01. It holds 7 reactions and 18 genes.

- 4-hydroxybenzoate + H+ <-> CO2 + Phenol in the cytosol. 4 hydroxybenzoate carboxy lyase phenol forming, encoded by WP_001255002.1 or BCERE0027_RS20340.
- Aryl dialkyl phosphate + H2O <-> Dialkyl phosphate + H+ + Phenol in the cytosol. Aryl dialkyl phosphate hydrolase, encoded by BCERE0027_RS06410 or WP_000687394.1.
- 4-nitrophenyl phosphate(2-) + H2O -> H+ + phosphate + 4-Hydroxynitrobenzene, p-Nitrophenol in the cytosol. 4-Nitrophenyl phosphate phosphohydrolase (EC 3.1.3.1, 3.1.3.2, 3.1.3.41), encoded by WP_002041615.1 or WP_000435017.1 or WP_000418935.1 or WP_000454754.1 or WP_000347517.1 or WP_000880691.1 or BCERE0027_RS13820 or WP_000935913.1 or WP_000714912.1 or BCERE0027_RS20300 or WP_000434872.1.
- 4-Aminobenzoate + 2 H+ + NADPH + O2 -> 4-Aminophenol + CO2 + H2O + NADP+ in the cytosol. 4-aminobenzoate,NADPH:oxygen oxidoreductase (1-hydroxylating, decarboxylating), encoded by BCERE0027_RS11870.
- 4-Aminobenzoate + 2 H+ + NADH + O2 -> 4-Aminophenol + CO2 + H2O + NAD+ in the cytosol. 4-aminobenzoate,NADH:oxygen oxidoreductase (1-hydroxylating, decarboxylating), encoded by BCERE0027_RS11870.
- Benzamide + H2O -> benzoate + Ammonium in the cytosol. Acylamide aminohydrolase (EC 3.5.1.4), encoded by BCERE0027_RS19195.
- Digallate + H2O <-> 2 Gallate + H+ in the cytosol. Digallate acylhydrolase, encoded by WP_000594877.1.

Genes: WP_001255002.1, BCERE0027_RS20340, WP_002041615.1, WP_000435017.1, WP_000418935.1, WP_000454754.1, WP_000347517.1, WP_000880691.1, BCERE0027_RS13820, WP_000935913.1, WP_000714912.1, BCERE0027_RS20300, WP_000434872.1, BCERE0027_RS11870, BCERE0027_RS06410, WP_000687394.1, BCERE0027_RS19195, WP_000594877.1